A KEGG organism pathway
Organism: Streptomyces sp. HU2014 (Prokaryotes > Bacteria > Actinomycetota > Streptomyces)
Derived from the reference map by orthology, which does not show that the pathway is active here.
Only part of this genome's gene assignments is listed here.

[Reaction sequence 1 (genes listed for only part of it)]
1) L-Glutamate => L-Glutamyl 5-phosphate. ATP + L-Glutamate <=> ADP + L-Glutamyl 5-phosphate (R00239, EC 2.7.2.11). Catalysed by glutamate 5-kinase: proB (M1P56_04700).
2) L-Glutamyl 5-phosphate => L-Glutamate 5-semialdehyde. Reaction R03313.
3) L-Glutamate 5-semialdehyde <=> (S)-1-Pyrroline-5-carboxylate. L-Glutamate 5-semialdehyde <=> (S)-1-Pyrroline-5-carboxylate + H2O (R03314). Non-enzymatic.
4) (S)-1-Pyrroline-5-carboxylate <=> L-Proline. L-Proline + NADP+ <=> (S)-1-Pyrroline-5-carboxylate + NADPH + H+ (R01251, EC 1.5.1.2). Catalysed by pyrroline-5-carboxylate reductase: proC (M1P56_00380).

[Further reactions]
* L-Arginine => Agmatine. L-Arginine <=> Agmatine + CO2 (R00566, EC 4.1.1.19). Catalysed by arginine decarboxylase: M1P56_13735.
* (S)-1-Pyrroline-5-carboxylate <=> L-Proline. L-Proline + NAD+ <=> (S)-1-Pyrroline-5-carboxylate + NADH + H+ (R01248, EC 1.5.1.2). Catalysed by pyrroline-5-carboxylate reductase: proC.
* Putrescine => 4-Aminobutyraldehyde. Putrescine + 2-Oxoglutarate <=> 4-Aminobutyraldehyde + L-Glutamate (R01155, EC 2.6.1.82). Catalysed by putrescine aminotransferase: M1P56_23235.
* L-1-Pyrroline-3-hydroxy-5-carboxylate => Hydroxyproline. Hydroxyproline + NAD+ <=> L-1-Pyrroline-3-hydroxy-5-carboxylate + NADH + H+ (R03291, EC 1.5.1.2). Catalysed by pyrroline-5-carboxylate reductase: proC.
* L-1-Pyrroline-3-hydroxy-5-carboxylate => Hydroxyproline. Hydroxyproline + NADP+ <=> L-1-Pyrroline-3-hydroxy-5-carboxylate + NADPH + H+ (R03293, EC 1.5.1.2). Catalysed by pyrroline-5-carboxylate reductase: proC.
* Peptide => L-Proline. Peptide + H2O <=> L-Proline + Peptide (R00135, EC 3.4.11.5). Catalysed by proline iminopeptidase: pip (M1P56_15485).

[Other genes on the map]
* speB (M1P56_03995): guanidinobutyrase / D-arginase [K25365; EC 3.5.3.7, 3.5.3.10]

Name of this pathway: Arginine and proline metabolism - Streptomyces sp. HU2014
KEGG pathway sthu00330
Class: Metabolism > Amino acid metabolism
